KBase model GCF_000243155.2: Folate biosynthesis
Organism: Desulfitobacterium dehalogenans ATCC 51507
13 reactions and 9 genes.
The model file names no subsystems; reactions are grouped by the subsystem or pathway that their identifiers have in BiGG, VMH, KEGG or MetaCyc, so a group may be only a fragment of its pathway.

reaction | equation | compartment | EC | gene rule | PMID
chorismate:L-glutamine aminotransferase | L-Glutamine + Chorismate ⇌ L-Glutamate + ADC | cytosol | 2.6.1.85 | DESDE_RS18560 or DESDE_RS18205 or DESDE_RS18560 | -
7,8-dihydropteroate:L-glutamate ligase (ADP-forming) | ATP + L-Glutamate + Dihydropteroate → ADP + Phosphate + H+ + Dihydrofolate | cytosol | 6.3.2.12, 6.3.2.17 | DESDE_RS18125 | -
Tetrahydrofolate:L-glutamate gamma-ligase (ADP-forming) | ATP + L-Glutamate + Tetrahydrofolate → ADP + Phosphate + H+ + THF-L-glutamate | cytosol | 6.3.2.17 | DESDE_RS18125 | -
4-amino-4-deoxychorismate pyruvate-lyase | ADC → Pyruvate + H+ + ABEE | cytosol | 4.1.3.38 | DESDE_RS18555 | -
2-amino-4-hydroxy-6-hydroxymethyl-7,8-dihydropteridine-diphosphate:4-aminobenzoate 2-amino-4-hydroxydihydropteridine-6-methenyltransferase | ABEE + 2-Amino-4-hydroxy-6-hydroxymethyl-7-8-dihydropteridinediphosphate → PPi + H+ + Dihydropteroate | cytosol | 2.5.1.15 | DESDE_RS00585 | -
2-amino-4-hydroxy-6-hydroxymethyl-7,8-dihydropteridine:4-aminobenzoate 2-amino-4-hydroxydihydropteridine-6-methenyltransferase | ABEE + 6-hydroxymethyl dihydropterin ⇌ H2O + Dihydropteroate | cytosol | 2.5.1.15 | DESDE_RS00585 | -
GTP 8,9-hydrolase | H2O + GTP → Formamidopyrimidine nucleoside triphosphate | cytosol | 3.5.4.16 | DESDE_RS11890 | -
formamidopyrimidine nucleoside triphosphate amidohydrolase | H2O + Formamidopyrimidine nucleoside triphosphate ⇌ Formate + H+ + 2,5-Diaminopyrimidine nucleoside triphosphate | cytosol | 3.5.4.16 | DESDE_RS11890 | -
2,5-Diaminopyrimidine nucleoside triphosphate mutase | 2,5-Diaminopyrimidine nucleoside triphosphate ⇌ 2,5-Diamino-6-(5'-triphosphoryl-3',4'-trihydroxy-2'-oxopentyl)- amino-4-oxopyrimidine | cytosol | 3.5.4.16 | DESDE_RS11890 | -
2-Amino-4-hydroxy-6-(erythro-1,2,3-trihydroxypropyl) dihydropteridine triphosphate hydrolase | 2,5-Diamino-6-(5'-triphosphoryl-3',4'-trihydroxy-2'-oxopentyl)- amino-4-oxopyrimidine → H2O + 7,8-Dihydroneopterin 3'-triphosphate | cytosol | 3.5.4.16 | DESDE_RS11890 | -
2-Amino-4-hydroxy-6-(erythro-1,2,3-trihydroxypropyl) dihydropteridine triphosphate phosphohydrolase (alkaline optimum) | 3 H2O + 7,8-Dihydroneopterin 3'-triphosphate → 3 Phosphate + 3 H+ + Dihydroneopterin | cytosol | 3.1.3.1 | DESDE_RS00580 | -
2-amino-4-hydroxy-6-(D-erythro-1,2,3-trihydroxypropyl)-7,8-dihydropteridine glycolaldehyde-lyase | Dihydroneopterin ⇌ Glycolaldehyde + 6-hydroxymethyl dihydropterin | cytosol | 4.1.2.25 | DESDE_RS00590 | -
ATP:2-amino-4-hydroxy-6-hydroxymethyl-7,8-dihydropteridine 6'-pyrophosphotransferase | ATP + 6-hydroxymethyl dihydropterin ⇌ AMP + H+ + 2-Amino-4-hydroxy-6-hydroxymethyl-7-8-dihydropteridinediphosphate | cytosol | 2.7.6.3 | DESDE_RS00595 | -

Genes: DESDE_RS00585, DESDE_RS00590, DESDE_RS11890, DESDE_RS00595, DESDE_RS00580, DESDE_RS18555, DESDE_RS18560, DESDE_RS18205, DESDE_RS18125